Vitamin B2 metabolism in Escherichia coli P0299917 8
Subsystem of AGORA2 Escherichia coli P0299917 8, a genome-scale metabolic model of Escherichia coli P0299917 8, version 2.01. It holds 14 reactions and 13 genes.

- D-ribulose 5-phosphate(2-) -> 3,4-dihydroxy-2-butanone 4-phosphate + Formate + proton in the cytosol. 3,4-Dihydroxy-2-butanone-4-phosphate synthase (EC 4.1.99.12), encoded by 1116054.3.3959_6.peg. MetaNetX MNXR26412.
- 4-(1-D-Ribitylamino)-5-aminouracil + 3,4-dihydroxy-2-butanone 4-phosphate -> 6,7-Dimethyl-8-(1-D-ribityl)lumazine + 2 Water + hydrogenphosphate in the cytosol. riboflavin synthase (EC 2.5.1.9), encoded by 1116054.3.1035_8.peg. MetaNetX MNXR82301.
- 2 6,7-Dimethyl-8-(1-D-ribityl)lumazine -> 4-(1-D-Ribitylamino)-5-aminouracil + Riboflavin in the cytosol. riboflavin synthase (EC 2.5.1.9), encoded by 1116054.3.2513_10.peg. MetaNetX MNXR84099.
- ATP + Riboflavin -> ADP + FMN + proton in the cytosol. Riboflavin Kinase (EC 2.7.1.26), encoded by 1116054.3.543_19_17.peg. KEGG R00549; MetaNetX MNXR103429.
- ATP + FMN + proton -> Flavin adenine dinucleotide oxidized + Diphosphate in the cytosol. FMN Adenylyltransferase (EC 2.7.7.2), encoded by 1116054.3.543_19_17.peg. Rhea 17240; KEGG R00161; MetaNetX MNXR95501.
- FMN + proton + Nicotinamide adenine dinucleotide - reduced -> Reduced FMN + Nicotinamide adenine dinucleotide in the cytosol. FMN reductase (EC 1.5.1.29), encoded by ECP02999178_RS08465. MetaNetX MNXR69003.
- 2,5-Diamino-6-(ribosylamino)-4-(3H)-pyrimidinone 5-phosphate + Water + proton -> 5-Amino-6-(5-phosphoribosylamino)uracil + Ammonium in the cytosol. diaminohydroxyphosphoribosylaminopryrimidine deaminase (25drapp) (EC 3.5.4.26), encoded by 1116054.3.1034_2_5.peg.
- 5-Amino-6-(5-phosphoribosylamino)uracil + proton + Nicotinamide adenine dinucleotide phosphate - reduced -> 5-Amino-6-(5-phosphoribitylamino)uracil + Nicotinamide adenine dinucleotide phosphate in the cytosol. 5-amino-6-(5-phosphoribosylamino)uracil reductase (EC 1.1.1.193), encoded by 1116054.3.1034_2_5.peg. MetaNetX MNXR745.
- 5-Amino-6-(5-phosphoribitylamino)uracil + Water -> 4-(1-D-Ribitylamino)-5-aminouracil + hydrogenphosphate in the cytosol. pyrimidine phosphatase (EC 3.1.3.-), no gene assigned. MetaNetX MNXR4352.
- 4 Fe2+ + 4 proton + O2 -> 4 Fe3+ + 2 Water in the cytosol. Ferroxidase (EC 1.16.3.1), encoded by ECP02999178_RS07590. MetaNetX MNXR2250.
- GTP + 3 Water -> 2,5-Diamino-6-hydroxy-4-(5-phosphoribosylamino)-pyrimidine + Formate + 2 proton + Diphosphate in the cytosol. GTP cyclohydrolase II (EC 3.5.4.25), encoded by 1116054.3.2047.peg. MetaNetX MNXR2835.
- 2,5-Diamino-6-hydroxy-4-(5-phosphoribosylamino)-pyrimidine + Water + proton -> 5-Amino-6-(5-phosphoribosylamino)uracil + Ammonium in the cytosol. diaminohydroxyphosphoribosylaminopyrimidine deaminase (EC 3.5.4.26), encoded by ECP02999178_RS05335 and ECP02999178_RS05335. MetaNetX MNXR82287.
- ATP + GTP -> AMP + Guanosine 3-diphosphate 5-triphosphate + proton in the cytosol. GTP diphosphokinase (EC 2.7.6.5), encoded by ECP02999178_RS18570 or ECP02999178_RS23230. MetaNetX MNXR69192.
- Water + NMN -> hydrogenphosphate + N-Ribosylnicotinamide in the cytosol. 5-Nucleotidase (dTMP) (EC 3.1.3.35, 3.1.3.5, 3.1.3.89), encoded by ECP02999178_RS05685 or ECP02999178_RS25520. MetaNetX MNXR15016.

Genes: 1116054.3.1034_2_5.peg, 1116054.3.3959_6.peg, ECP02999178_RS05335, ECP02999178_RS07590, 1116054.3.543_19_17.peg, ECP02999178_RS08465, 1116054.3.2047.peg, ECP02999178_RS18570, ECP02999178_RS23230, ECP02999178_RS05685, ECP02999178_RS25520, 1116054.3.1035_8.peg, 1116054.3.2513_10.peg